Biotin metabolism in Listeria monocytogenes serotype 4a (strain M7)
Subsystem of Path2Models BMID000000142325, a genome-scale metabolic model of Listeria monocytogenes serotype 4a (strain M7). It holds 10 reactions and 7 genes.
The model assigns no subsystems; reactions are grouped by the KEGG pathway of their KEGG reaction, so a group may be only a fragment of its pathway. Arrows are two-way because the pipeline did not curate directions.

1. Biotinyl-5'-AMP:apo-[carboxylase] ligase (AMP-forming), EC 6.3.4.10, 6.3.4.11, 6.3.4.15, 6.3.4.9
   H(+) + AMP + Holo-[carboxylase] <=> biotinyl-5'-AMP + Apo-[carboxylase]  (intracellular)
   Genes: LMM7_1997

2. biotin:CoA ligase (AMP-forming), EC 6.2.1.11, 6.3.4.10, 6.3.4.11, 6.3.4.15, 6.3.4.9
   H(+) + ATP + biotin <=> diphosphate(3-) + biotinyl-5'-AMP  (intracellular)
   Genes: LMM7_1997

3. 3-hydroxyglutaryl-[acp]-methyl-ester:NADP+ oxidoreductase, EC 1.1.1.100
   H(+) + NADPH + 3-Ketoglutaryl-[acp] methyl ester <=> NADP(+) + 3-Hydroxyglutaryl-[acp] methyl ester  (intracellular)
   Genes: LMM7_1480 or LMM7_1900 or LMM7_2936

4. 3-hydroxyglutaryl-[acp]-methyl-ester hydro-lyase, EC 4.2.1.59
   H2O + Enoylglutaryl-[acp] methyl ester <=> 3-Hydroxyglutaryl-[acp] methyl ester  (intracellular)
   Genes: LMM7_2566

5. glutaryl-[acp]-methyl-ester:NADP+ oxidoreductase, EC 1.3.1.10
   H(+) + NADPH + Enoylglutaryl-[acp] methyl ester <=> NADP(+) + Glutaryl-[acp] methyl ester  (intracellular)
   Genes: LMM7_1006

6. glutaryl-[acp]-methyl-ester:malonyl-[acyl-carrier protein] C-acyltransferase (decarboxylating), EC 2.3.1.179, 2.3.1.41
   CO(2) + holo-[acyl-carrier protein] + 3-Ketopimeloyl-[acp] methyl ester <=> carboxyacetyl-[acyl-carrier protein] + Glutaryl-[acp] methyl ester  (intracellular)
   Genes: LMM7_2303

7. malonyl-[acyl-carrier protein]-methyl-ester:malonyl-[acyl-carrier protein] C-acyltransferase, EC 2.3.1.179, 2.3.1.41
   CO(2) + holo-[acyl-carrier protein] + 3-Ketoglutaryl-[acp] methyl ester <=> carboxyacetyl-[acyl-carrier protein] + Malonyl-[acp] methyl ester  (intracellular)
   Genes: LMM7_2303

8. 3-hydroxypimeloyl-[acp]-methyl-ester:NADP+ oxidoreductase, EC 1.1.1.100
   H(+) + NADPH + 3-Ketopimeloyl-[acp] methyl ester <=> NADP(+) + 3-Hydroxypimeloyl-[acp] methyl ester  (intracellular)
   Genes: LMM7_1480 or LMM7_1900 or LMM7_2936

9. 3-hydroxypimeloyl-[acp]-methyl-ester hydro-lyase, EC 4.2.1.59
   H2O + Enoylpimeloyl-[acp] methyl ester <=> 3-Hydroxypimeloyl-[acp] methyl ester  (intracellular)
   Genes: LMM7_2566

10. pimelyl-[acyl-carrier protein]-methyl-ester:NADP+ oxidoreductase, EC 1.3.1.10
   H(+) + NADPH + Enoylpimeloyl-[acp] methyl ester <=> Pimelyl-[acyl-carrier protein] methyl ester + NADP(+)  (intracellular)
   Genes: LMM7_1006